Synthesis and degradation of ketone bodies in Pseudomonas stutzeri (strain DSM 4166 / CMT.9.A)
Subsystem of Path2Models BMID000000142456, a genome-scale metabolic model of Pseudomonas stutzeri (strain DSM 4166 / CMT.9.A). It holds 4 reactions and 8 genes.
The model assigns no subsystems; reactions are grouped by the KEGG pathway of their KEGG reaction, so a group may be only a fragment of its pathway. Arrows are two-way because the pipeline did not curate directions.

1. (R)-3-Hydroxybutanoate:NAD+ oxidoreductase, EC 1.1.1.30
   (R)-3-hydroxybutanoate + NAD(+) <-> H(+) + NADH(2-) + acetoacetate  (intracellular)
   Genes: PSTAA_0804
   KEGG R01361

2. (S)-3-hydroxy-3-methylglutaryl-CoA acetoacetate-lyase (acetyl-CoA-forming), EC 4.1.3.4
   acetoacetate + acetyl-CoA(4-) <-> (3S)-3-hydroxy-3-methylglutaryl-CoA(5-)  (intracellular)
   Genes: PSTAA_1731 or PSTAA_3374
   KEGG R01360

3. succinyl-CoA:acetoacetate CoA-transferase, EC 2.8.3.5
   acetoacetate + succinyl-CoA(5-) <-> acetoacetyl-CoA(4-) + succinate(2-)  (intracellular)
   Genes: PSTAA_3375 or PSTAA_3376
   KEGG R00410

4. Acetyl-CoA:acetyl-CoA C-acetyltransferase, EC 2.3.1.16, 2.3.1.9
   CoA + acetoacetyl-CoA(4-) <-> 2 acetyl-CoA(4-)  (intracellular)
   Genes: PSTAA_1940 or PSTAA_2610 or PSTAA_3377
   KEGG R00238

Genes: PSTAA_1940, PSTAA_2610, PSTAA_3377, PSTAA_1731, PSTAA_3374, PSTAA_0804, PSTAA_3375, PSTAA_3376